# Cardiolipin Biosynthesis CL(10:0/12:0/12:0/24:0) (SMP0002943, PW003741)

Organism: Saccharomyces cerevisiae
Category: Metabolite Pathway / Metabolic

## Description
The biosynthesis of cardiolipin (CL) begins in the endoplasmic reticulum. Glycerone phosphate interacts with an NADPH resulting in the release of NADP and glycerol 3-phosphate. Glycerol 3-phosphate reacts with glycerol-3-phosphate O-acyltransferase resulting in the release of 1-acyl-sn-glycerol 3-phosphate (lysophosphatidic acid or LysoPA). The resulting compound reacts with an acyl-CoA via lysophosphatidate acyltransferase, resulting in the release of a phosphatidic acid (PA or 1,2-diacyl-sn-glycerol 3-phosphate). Phosphatidic acid is transported to the mitochondrial outer membrane. Once in, it gets transported into the mitochondrial inner membrane. The phosphatidic acid reacts with cytidine triphosphate through a phosphatidate cytidyltransferase resulting in the release of a CDP-diacylglycerol (CDP-DG). The resulting compound reacts with a glycerol 3-phosphate through a CDP-diacylglycerol-glycerol-3-phosphate 3-phosphatidyltransferase resulting in the release of cytidine monophosphate and phosphatidylglycerophosphate (PGP). PGP reacts with phosphatidylglycerophosphatase GEP4 resulting in the release of phosphatidylglycerol (PG). PG reacts with a CDP-DG through a cardiolipin synthase resulting in the release of CL and cytidine monophosphate. Cardiolipin remodelling begins with the removal of an acyl chain to form 1-monolysocardiolipin (1-MLCL) via the lipase Cld1p. This is followed by the enzyme Taz1p transferring an acyl chain from a phospholipid (e.g. phosphatidylcholine) to reform cardiolipin.

## Reactions
1. Hydrogen Ion + Glycerone phosphate + NADPH => NADP + Glycerol 3-phosphate
2. (2E)-Hexadecenoyl-CoA + Glycerol 3-phosphate => Coenzyme A + 1-palmitoylglycerol 3-phosphate; catalysed by Glycerol-3-phosphate O-acyltransferase (GPT2, SCT1)
3. Palmityl-CoA + 1-palmitoylglycerol 3-phosphate => Coenzyme A + PA(10:0/12:0); catalysed by oleoyl-CoA: lysophosphatidate acyltransferase (LOA1, ALE1, TGL4, SLC1, TGL5)
4. Transport: PA(10:0/12:0) [Endoplasmic Reticulum] => PA(10:0/12:0) [Mitochondrial Outer Membrane]; transporter: ERMES COMPLEX (MMM1, MDM12, MDM10, MDM34)
5. Transport: PA(10:0/12:0) [Mitochondrial Outer Membrane] => PA(10:0/12:0) [Inner Membrane]; transporter: Ups1/Mdm35p heterodimer (UPS1, MDM35)
6. PA(10:0/12:0) + Cytidine triphosphate + Hydrogen Ion => CDP-DG(10:0/12:0) + Pyrophosphate; catalysed by Phosphatidate cytidylyltransferase (CDS1, TAM41); EC 2.7.7.41
7. CDP-DG(10:0/12:0) + Glycerol 3-phosphate => Cytidine monophosphate + PGP(16:0/16:0) + Hydrogen Ion; catalysed by CDP-diacylglycerol--glycerol-3-phosphate 3-phosphatidyltransferase (PGS1); EC 2.7.8.5
8. Water + PGP(16:0/16:0) => PG(16:0/16:0) + Phosphate; catalysed by Phosphatidylglycerophosphatase GEP4, mitochondrial (GEP4); EC 3.1.3.27
9. CDP-DG(12:0/24:0) + PG(16:0/16:0) => Cytidine monophosphate + Hydrogen Ion + CL(10:0/12:0/12:0/24:0); catalysed by Cardiolipin synthase (CMP-forming) (CRD1); EC 2.7.8.41
10. CL(10:0/12:0/12:0/24:0) => CL(10:0/12:0/12:0/24:0) (the change is not specified)
11. CL(10:0/12:0/12:0/24:0) => 1-MLCL(0:0/12:0/12:0/24:0); catalysed by lipase Cldp1 (CENPK1137D_3078)
12. 1-MLCL(0:0/12:0/12:0/24:0) => 2-MLCL(12:0/12:0/24:0/0:0)
13. 2-MLCL(12:0/12:0/24:0/0:0) => 2-MLCL(12:0/12:0/24:0/0:0) (the change is not specified)
14. 2-MLCL(12:0/12:0/24:0/0:0) => CL(10:0/12:0/12:0/24:0); catalysed by transacylase Taz1p (CENPK1137D_1833)

## Proteins
Glycerol-3-phosphate O-acyltransferase 2 (GPT2, P36148); Glycerol-3-phosphate O-acyltransferase 1 (SCT1, P32784); acyl-CoA:lyso-phospholipid acyltransferase (ALE1, Q08548); Probable 1-acyl-sn-glycerol-3-phosphate acyltransferase (SLC1, P33333); Lipase 4 (TGL4, P36165); Lysophosphatidic acid:oleoyl-CoA acyltransferase 1 (LOA1, Q06508); Lipase 5 (TGL5, Q12043); CDP-diacylglycerol--glycerol-3-phosphate 3-phosphatidyltransferase (PGS1, P25578); Phosphatidate cytidylyltransferase, mitochondrial (TAM41, P53230); Phosphatidylglycerophosphatase GEP4, mitochondrial (GEP4, P38812); Protein UPS1, mitochondrial (UPS1, Q05776); Mitochondrial distribution and morphology protein 34 (MDM34, P53083); Phosphatidate cytidylyltransferase (CDS1, P38221); Mitochondrial distribution and morphology protein 35 (MDM35, O60200); Maintenance of mitochondrial morphology protein 1 (MMM1, P41800); Mitochondrial distribution and morphology protein 10 (MDM10, P18409); Mitochondrial distribution and morphology protein 12 (MDM12, Q92328); Cardiolipin synthase (CMP-forming) (CRD1, Q07560); lipase Cldp1 (CENPK1137D_3078, N1P9W4); transacylase Taz1p (CENPK1137D_1833, N1NWI7)

## Metabolites
(2E)-Hexadecenoyl-CoA; 1-MLCL(0:0/12:0/12:0/24:0); 1-palmitoylglycerol 3-phosphate; 2-MLCL(12:0/12:0/24:0/0:0); CDP-DG(10:0/12:0); CDP-DG(12:0/24:0); CL(10:0/12:0/12:0/24:0); Coenzyme A; Cytidine monophosphate; Cytidine triphosphate; Glycerol 3-phosphate; Glycerone phosphate; Hydrogen Ion; NADP; NADPH; PA(10:0/12:0); PG(16:0/16:0); PGP(16:0/16:0); Palmityl-CoA; Phosphate; Pyrophosphate; Water

## References
PMID 8196651, PMID 7961476, PMID 15210723, PMID 7476212, PMID 8789261, PMID 9169874, PMID 11544256, PMID 8196765, PMID 24374639, PMID 7608137, PMID 1332308, PMID 8972579, PMID 8203164